Ubiquinone and other terpenoid-quinone biosynthesis in Clostridium cadaveris
Subsystem of 1529.18 (emmamglass/ProbioticsAndWomensHealth), a genome-scale metabolic model of Clostridium cadaveris. It holds 12 reactions and 15 genes.
The model file names no subsystems; reactions are grouped by the subsystem or pathway that their identifiers have in BiGG, VMH, KEGG or MetaCyc, so a group may be only a fragment of its pathway.
Gene identifiers with a prefix, such as nmk:CHR53_18860, appear to be sequence matches in KEGG and can belong to other species.

reaction | equation | compartment | EC | gene rule | PMID
rxn15783_c: R08774 | 2-Polyprenyl-6-methoxy-1,4-benzoquinone + S-Adenosyl-L-methionine <=> 2-Polyprenyl-3-methyl-6-methoxy-1,4-benzoquinone + S-Adenosyl-homocysteine + H+ | cytosol | 2.1.1.201 | nmk:CHR53_18860 or efc:EFAU004_02307 or mut:GVT53_01075 | -
rxn06831_c: S-Adenosyl-L-Methione:Demethylmenaquinone Methyltransferase | 2dmmq7 + S-Adenosyl-L-methionine <=> S-Adenosyl-homocysteine + H+ + mql7 | cytosol | 2.1.1.163 | nmk:CHR53_18860 or efc:EFAU004_02307 or mut:GVT53_01075 | -
rxn16584_c: S-adenosyl-L-methione:demethylmenaquinol methyltransferase | Demethylmenaquinol + S-Adenosyl-L-methionine <=> S-Adenosyl-homocysteine + H+ + Menaquinol | cytosol | 2.1.1.163 | nmk:CHR53_18860 or efc:EFAU004_02307 or mut:GVT53_01075 | -
rxn32357_c: R05614 | 2-Octaprenyl-3-methyl-5-hydroxy-6-methoxy-1,4-benzoquinone + S-Adenosyl-L-methionine <=> Ubiquinone-8 + S-Adenosyl-homocysteine + 3 H+ | cytosol | 2.1.1.64 | tbz:BK011_04550 or dori:FH5T_20365 or ccn:H924_05950 or psab:PSAB_06520 | -
rxn03395_c: S-Adenosyl-L-Methionine:3-(All-Trans-Octaprenyl)Benzene-1,2-Diol 2-O-Methyltransferase | 2-Octaprenyl-6-hydroxyphenol + S-Adenosyl-L-methionine <=> 2-Octaprenyl-6-methoxyphenol + S-Adenosyl-homocysteine + H+ | cytosol | 2.1.1.222 | tbz:BK011_04550 or dori:FH5T_20365 or ccn:H924_05950 or psab:PSAB_06520 | -
rxn33220_c: S-Adenosyl-L-Methionine:3-Polyprenylcatechol 1-O-Methyltransferase; | 3-Polyprenylcatechol + S-Adenosyl-L-methionine <=> 2-Polyprenyl-6-methoxyphenol + S-Adenosyl-homocysteine + H+ | cytosol | 2.1.1.-, 2.1.1.222 | tbz:BK011_04550 or dori:FH5T_20365 or ccn:H924_05950 or psab:PSAB_06520 | -
rxn15785_c: R08781 | 2-Polyprenyl-3-methyl-5-hydroxy-6-methoxy-1,4-benzoquinone + S-Adenosyl-L-methionine <=> S-Adenosyl-homocysteine + Q | cytosol | 2.1.1.114, 2.1.1.64 | tbz:BK011_04550 or dori:FH5T_20365 or ccn:H924_05950 or psab:PSAB_06520 | -
rxn11156_c: Nadh:Menaquinone Oxidoreductase | NADH + H+ + mql7 <=> NAD + Menaquinol | cytosol | 1.6.5.2 | mtp:Mthe_1261 or dat:HRM2_16600 or bju:BJ6T_46070 or sul:SYO3AOP1_0608 | -
rxn03397_c | 2-Octaprenyl-6-methoxy-1,4-benzoquinone + S-Adenosyl-L-methionine => 2-Octaprenyl-3-methyl-6-methoxy-1,4-benzoquinone + S-Adenosyl-homocysteine + H+ | cytosol | 2.1.1.201 | nmk:CHR53_18860 or efc:EFAU004_02307 or mut:GVT53_01075 | -
rxn04674_c: rxn04674 | Demethylphylloquinone + S-Adenosyl-L-methionine => Vitamin K1 + S-Adenosyl-homocysteine + H+ | cytosol | 2.1.1.163 | nmk:CHR53_18860 or efc:EFAU004_02307 or mut:GVT53_01075 | -
rxn37937_c: Tyrosine Transaminase | L-Tyrosine + 2-Oxoglutarate <=> p-hydroxyphenylpyruvate + L-Glutamate | cytosol | 2.6.1.1, 2.6.1.5, 2.6.1.57 | cld:CLSPO_c17940 or mdv:C5Q96_00430 or pfu:PF0522 | -
rxn17648_c: Sephchc Synthase | Isochorismate + 2-Oxoglutarate + H+ => 2-Succinyl-5-enolpyruvyl-6-hydroxy-3-cyclohexene-1-carboxylate + CO2 | cytosol | 2.2.1.9 | tpi:TREPR_2540 | -